# Metabolic pathways - Hymenobacter sp. APR13 (part 6 of 7)
KEGG pathway hym01100
Organism: Hymenobacter sp. APR13 (Prokaryotes > Bacteria > Bacteroidota > Hymenobacter)
Genes are placed on KEGG's reference pathway by orthology. The organism may not use every step.

Further reactions
- Tetrahydrofolate <=> 10-Formyltetrahydrofolate. L-Methionyl-tRNA + 10-Formyltetrahydrofolate <=> Tetrahydrofolate + N-Formylmethionyl-tRNA (R03940, EC 2.1.2.9). Catalysed by methionyl-tRNA formyltransferase: N008_01200, N008_15260.
- Tetrahydrofolate <=> 5,10-Methenyltetrahydrofolate. 5'-Phosphoribosylglycinamide + 5,10-Methenyltetrahydrofolate + H2O <=> 5'-Phosphoribosyl-N-formylglycinamide + Tetrahydrofolate (R04326, EC 2.1.2.2). Catalysed by phosphoribosylglycinamide formyltransferase 1: N008_10315.
- Folate <=> Tetrahydrofolate. Tetrahydrofolate + 2 NADP+ <=> Folate + 2 NADPH + 2 H+ (R00940, EC 1.5.1.3). Catalysed by dihydrofolate reductase: N008_15255.
- Dihydrofolate <=> Folate. Dihydrofolate + NADP+ <=> Folate + NADPH + H+ (R02236, EC 1.5.1.3). Catalysed by dihydrofolate reductase: N008_15255.
- L-Methionine <=> Methanethiol. O-Acetyl-L-homoserine + Methanethiol <=> L-Methionine + Acetate (R00651, EC 2.5.1.49). Catalysed by O-acetylhomoserine (thiol)-lyase: N008_05735.
- Thiosulfate <=> Sulfite. Thiosulfate + Cyanide ion <=> Sulfite + Thiocyanate (R01931, EC 2.8.1.1). Catalysed by thiosulfate sulfurtransferase: N008_18865, N008_20460.
- AMP <=> Adenine. AMP + H2O <=> Adenine + D-Ribose 5-phosphate (R00182, EC 3.2.2.4). Catalysed by AMP nucleosidase: N008_00935.
- Adenosine <=> Adenine. Adenosine + Orthophosphate <=> Adenine + alpha-D-Ribose 1-phosphate (R01561, EC 2.4.2.1). Catalysed by purine-nucleoside phosphorylase: N008_02755.
- ATP <=> 3',5'-Cyclic AMP. ATP <=> 3',5'-Cyclic AMP + Diphosphate (R00089, EC 4.6.1.1). Catalysed by adenylate cyclase: N008_09080.
- 3',5'-Cyclic AMP <=> AMP. 3',5'-Cyclic AMP + H2O <=> AMP (R00191, EC 3.1.4.53). Catalysed by 3',5'-cyclic-AMP phosphodiesterase: N008_08485.
- dADP <=> dAMP. ATP + dAMP <=> ADP + dADP (R01547, EC 2.7.4.3). Catalysed by adenylate kinase: N008_03860.
- dAMP <=> Deoxyadenosine. dAMP + H2O <=> Deoxyadenosine + Orthophosphate (R02088, EC 3.1.3.5). Catalysed by 5'-nucleotidase: N008_03775, N008_13050; 5'/3'-nucleotidase: N008_18980.
- Deoxyadenosine <=> Adenine. Deoxyadenosine + Orthophosphate <=> Adenine + 2-Deoxy-D-ribose 1-phosphate (R02557, EC 2.4.2.1). Catalysed by purine-nucleoside phosphorylase: N008_02755.
- dAMP <=> Deoxyadenosine. ATP + Deoxyadenosine <=> ADP + dAMP (R02089, EC 2.7.1.76). Catalysed by deoxyadenosine/deoxycytidine kinase: N008_03240.
- Dimethyl sulfone <=> Methanesulfonic acid. Dimethyl sulfone + 2 Reduced FMN + 2 Oxygen <=> Methanesulfonic acid + Formaldehyde + 2 FMN + 2 H2O (R10203, EC 1.14.14.35). Catalysed by dimethylsulfone monooxygenase: N008_00265.
- Methanethiol <=> Dimethyl sulfide. S-Adenosyl-L-methionine + Methanethiol <=> S-Adenosyl-L-homocysteine + Dimethyl sulfide (R11546, EC 2.1.1.334). Catalysed by methanethiol S-methyltransferase: N008_20490.
- L-Methionine <=> Methanethiol. L-Methionine + H2O <=> Methanethiol + Ammonia + 2-Oxobutanoate (R00654, EC 4.4.1.11). Catalysed by methionine-gamma-lyase: N008_14685.
- L-Methionine <=> L-Methionine S-oxide. L-Methionine + Thioredoxin disulfide + H2O <=> L-Methionine S-oxide + Thioredoxin (R02025, EC 1.8.4.14). Catalysed by L-methionine (R)-S-oxide reductase: N008_07570.
- Cob(I)yrinate a,c diamide <=> Adenosyl cobyrinate a,c diamide. Cob(I)yrinate a,c diamide + ATP <=> Adenosyl cobyrinate a,c diamide + Triphosphate (R05220, EC 2.5.1.17). Catalysed by cob(I)alamin adenosyltransferase: N008_13190.
- Hypoxanthine <=> Adenine. Adenine + H2O <=> Hypoxanthine + Ammonia (R01244, EC 3.5.4.2). Catalysed by adenine deaminase: N008_04775.
- Hypoxanthine <=> Deoxyinosine. Deoxyinosine + Orthophosphate <=> Hypoxanthine + 2-Deoxy-D-ribose 1-phosphate (R02748, EC 2.4.2.1). Catalysed by purine-nucleoside phosphorylase: N008_02755.
- IMP <=> Hypoxanthine. IMP + Diphosphate <=> Hypoxanthine + 5-Phospho-alpha-D-ribose 1-diphosphate (R01132, EC 2.4.2.8). Catalysed by hypoxanthine phosphoribosyltransferase: N008_03865.
- Dimethylallyl diphosphate <=> tRNA containing 6-isopentenyladenosine. Dimethylallyl diphosphate + tRNA adenine <=> Diphosphate + tRNA containing 6-isopentenyladenosine (R01122, EC 2.5.1.75). Catalysed by tRNA dimethylallyltransferase: N008_15750.
- 3-Methyl-2-oxobutanoic acid <=> L-Valine. L-Valine + H2O + NAD+ <=> 3-Methyl-2-oxobutanoic acid + Ammonia + NADH + H+ (R01434, EC 1.4.1.9). Catalysed by leucine dehydrogenase: N008_07735.
- 3-Methyl-2-oxobutanoic acid <=> [Dihydrolipoyllysine-residue (2-methylpropanoyl)transferase] S-(2-methylpropanoyl)dihydrolipoyllysine. 3-Methyl-2-oxobutanoic acid + Enzyme N6-(lipoyl)lysine <=> [Dihydrolipoyllysine-residue (2-methylpropanoyl)transferase] S-(2-methylpropanoyl)dihydrolipoyllysine + CO2 (R01701, EC 1.2.4.4). Catalysed by 2-oxoisovalerate dehydrogenase E1 component: N008_09890, N008_17510.
- 2-Oxobutanoate <=> 2-(alpha-Hydroxypropyl)thiamine diphosphate. 2-Oxobutanoate + Thiamin diphosphate <=> 2-(alpha-Hydroxypropyl)thiamine diphosphate + CO2 (R10996, EC 1.2.4.4). Catalysed by 2-oxoisovalerate dehydrogenase E1 component: N008_09890, N008_17510.
- 2-(alpha-Hydroxypropyl)thiamine diphosphate <=> Enzyme N6-(S-propyldihydrolipoyl)lysine. 2-(alpha-Hydroxypropyl)thiamine diphosphate + Enzyme N6-(lipoyl)lysine <=> Enzyme N6-(S-propyldihydrolipoyl)lysine + Thiamin diphosphate (R10997, EC 1.2.4.4). Catalysed by 2-oxoisovalerate dehydrogenase E1 component: N008_09890, N008_17510.
- (S)-3-Methyl-2-oxopentanoic acid <=> L-Isoleucine. L-Isoleucine + NAD+ + H2O <=> (S)-3-Methyl-2-oxopentanoic acid + Ammonia + NADH + H+ (R02196, EC 1.4.1.9). Catalysed by leucine dehydrogenase: N008_07735.
- (S)-3-Methyl-2-oxopentanoic acid <=> [Dihydrolipoyllysine-residue (2-methylpropanoyl)transferase] S-(2-methylbutanoyl)dihydrolipoyllysine. (S)-3-Methyl-2-oxopentanoic acid + Enzyme N6-(lipoyl)lysine <=> [Dihydrolipoyllysine-residue (2-methylpropanoyl)transferase] S-(2-methylbutanoyl)dihydrolipoyllysine + CO2 (R04225, EC 1.2.4.4). Catalysed by 2-oxoisovalerate dehydrogenase E1 component: N008_09890, N008_17510.
- D-Fructose <=> D-Fructose 6-phosphate. ATP + D-Fructose <=> ADP + D-Fructose 6-phosphate (R00760, EC 2.7.1.4). Catalysed by fructokinase: N008_01810, N008_06380.
- D-Fructose 1-phosphate <=> Glycerone phosphate. D-Fructose 1-phosphate <=> Glycerone phosphate + D-Glyceraldehyde (R02568, EC 4.1.2.13). Catalysed by fructose-bisphosphate aldolase, class II: N008_07755; fructose-bisphosphate aldolase, class I: N008_12495.
- alpha-D-Glucose <=> beta-D-Glucose (R01602, EC 5.1.3.3). Catalysed by aldose 1-epimerase: N008_02595.
- alpha-D-Glucose <=> Dextrin. Dextrin + H2O <=> D-Glucose + Dextrin (R01791, EC 3.2.1.3). Catalysed by glucan 1,4-alpha-glucosidase: N008_16135, N008_16650.
- CTP <=> CMP. CTP + H2O <=> CMP + Diphosphate (R00515, EC 3.6.1.-). Catalysed by nucleoside triphosphate pyrophosphatase: N008_17660.
- CMP <=> Cytidine. CMP + H2O <=> Cytidine + Orthophosphate (R00511, EC 3.1.3.5). Catalysed by 5'-nucleotidase: N008_03775, N008_13050; 5'/3'-nucleotidase: N008_18980.
- Cytidine <=> Uridine. Cytidine + H2O <=> Uridine + Ammonia (R01878, EC 3.5.4.5). Catalysed by cytidine deaminase: N008_19235.
- Uracil <=> Cytosine. Cytosine + H2O <=> Uracil + Ammonia (R00974, EC 3.5.4.1). Catalysed by cytosine/creatinine deaminase: N008_16365.
- CMP <=> Cytidine. ATP + Cytidine <=> ADP + CMP (R00513, EC 2.7.1.48). Catalysed by uridine kinase: N008_12110.
- CMP <=> Cytidine. UTP + Cytidine <=> UDP + CMP (R00516). Catalysed by uridine kinase: N008_12110.
- CMP <=> Cytidine. GTP + Cytidine <=> GDP + CMP (R00517, EC 2.7.1.48). Catalysed by uridine kinase: N008_12110.
- CMP <=> Cytidine. dATP + Cytidine <=> dADP + CMP (R01548). Catalysed by uridine kinase: N008_12110.
- CMP <=> Cytidine. dGTP + Cytidine <=> dGDP + CMP (R02091). Catalysed by uridine kinase: N008_12110.
- CMP <=> Cytidine. dCTP + Cytidine <=> dCDP + CMP (R02371). Catalysed by uridine kinase: N008_12110.
- CMP <=> Cytidine. dUTP + Cytidine <=> dUDP + CMP (R02372). Catalysed by uridine kinase: N008_12110.
- CDP <=> CMP. ATP + CMP <=> ADP + CDP (R00512, EC 2.7.4.25). Catalysed by CMP/dCMP kinase: N008_04760.
- dCTP <=> dUTP. dCTP + H2O <=> dUTP + Ammonia (R02325, EC 3.5.4.13). Catalysed by dCTP deaminase: N008_00405.
- L-Serine <=> Dehydroalanine. L-Serine <=> Dehydroalanine + H2O (R00590, EC 4.3.1.17). Catalysed by L-serine dehydratase: N008_06525, N008_17615.
- L-Serine <=> L-Cysteine. L-Serine + Hydrogen sulfide <=> L-Cysteine + H2O (R00891, EC 4.2.1.22). Catalysed by cystathionine beta-synthase: N008_04785.
- L-Serine <=> 5,10-Methylenetetrahydromethanopterin. L-Serine + 5,6,7,8-Tetrahydromethanopterin <=> 5,10-Methylenetetrahydromethanopterin + Glycine + H2O (R09099, EC 2.1.2.1). Catalysed by glycine hydroxymethyltransferase: N008_08430.
- Chitobiose <=> N-Acetyl-D-glucosamine. Chitobiose + H2O <=> 2 N-Acetyl-D-glucosamine (R00022, EC 3.2.1.52). Catalysed by beta-N-acetylhexosaminidase: N008_03765, N008_14030; hexosaminidase: N008_02320, N008_13485.
- Uroporphyrinogen I <=> Coproporphyrinogen I. Uroporphyrinogen I <=> Coproporphyrinogen I + 4 CO2 (R04972, EC 4.1.1.37). Catalysed by uroporphyrinogen decarboxylase: hemE.
- Protoporphyrin <=> Magnesium protoporphyrin. ATP + Protoporphyrin + Magnesium cation + H2O <=> ADP + Orthophosphate + Magnesium protoporphyrin + 2 H+ (R03877, EC 6.6.1.1). Catalysed by magnesium chelatase subunit I: N008_19325.
- Heme <=> Heme O. Heme + H2O + trans,trans-Farnesyl diphosphate <=> Heme O + Diphosphate (R07411, EC 2.5.1.141). Catalysed by heme o synthase: N008_13430.
- Heme O <=> Heme A. Heme O + H2O + 2 Acceptor <=> Heme A + 2 Reduced acceptor (R07412, EC 1.17.99.9). Catalysed by heme a synthase: N008_13425.
- Hydroxyproline <=> L-1-Pyrroline-3-hydroxy-5-carboxylate. Hydroxyproline + NAD+ <=> L-1-Pyrroline-3-hydroxy-5-carboxylate + NADH + H+ (R03291, EC 1.5.1.2). Catalysed by pyrroline-5-carboxylate reductase: N008_19030.
- Hydroxyproline <=> L-1-Pyrroline-3-hydroxy-5-carboxylate. Hydroxyproline + NADP+ <=> L-1-Pyrroline-3-hydroxy-5-carboxylate + NADPH + H+ (R03293, EC 1.5.1.2). Catalysed by pyrroline-5-carboxylate reductase: N008_19030.
- alpha-D-Ribose 1-phosphate <=> D-Ribose 5-phosphate (R01057, EC 5.4.2.2). Catalysed by phosphoglucomutase: N008_15065.
- UMP <=> UTP. UTP + H2O <=> UMP + Diphosphate (R00662, EC 3.6.1.-). Catalysed by nucleoside triphosphate pyrophosphatase: N008_17660.
- UMP <=> Uridine. UMP + H2O <=> Uridine + Orthophosphate (R00963, EC 3.1.3.5). Catalysed by 5'-nucleotidase: N008_03775, N008_13050; 5'/3'-nucleotidase: N008_18980.
- UMP <=> Uracil. UMP + Diphosphate <=> Uracil + 5-Phospho-alpha-D-ribose 1-diphosphate (R00966, EC 2.4.2.9). Catalysed by uracil phosphoribosyltransferase: N008_10865.
- UMP <=> Uridine. UTP + Uridine <=> UDP + UMP (R00967). Catalysed by uridine kinase: N008_12110.
- UMP <=> Uridine. GTP + Uridine <=> GDP + UMP (R00968, EC 2.7.1.48). Catalysed by uridine kinase: N008_12110.
- UMP <=> Uridine. ITP + Uridine <=> IDP + UMP (R00970). Catalysed by uridine kinase: N008_12110.
- UMP <=> Uridine. dGTP + Uridine <=> dGDP + UMP (R01880). Catalysed by uridine kinase: N008_12110.
- UMP <=> Uridine. dTTP + Uridine <=> dTDP + UMP (R02097). Catalysed by uridine kinase: N008_12110.
- UMP <=> Uridine. dCTP + Uridine <=> dCDP + UMP (R02327). Catalysed by uridine kinase: N008_12110.
- UMP <=> Uridine. dUTP + Uridine <=> dUDP + UMP (R02332). Catalysed by uridine kinase: N008_12110.
- Riboflavin <=> FMN. FMN + H2O <=> Riboflavin + Orthophosphate (R00548, EC 3.1.3.2). Catalysed by tartrate-resistant acid phosphatase type 5: N008_09000.
- Thiamin diphosphate <=> Thiamin monophosphate. Thiamin diphosphate + H2O <=> Thiamin monophosphate + Orthophosphate (R00615, EC 3.6.1.-). Catalysed by ribosome biogenesis GTPase / thiamine phosphate phosphatase: N008_19305.
- Thiamin diphosphate <=> Thiamin triphosphate. Thiamin diphosphate + ADP <=> Thiamin triphosphate + AMP (R11319, EC 2.7.4.3). Catalysed by adenylate kinase: N008_03860.
- Inositol 1-phosphate <=> myo-Inositol. Inositol 1-phosphate + H2O <=> myo-Inositol + Orthophosphate (R01185, EC 3.1.3.25). Catalysed by myo-inositol-1(or 4)-monophosphatase: N008_01605, N008_08565.
- Menaquinone <=> Menaquinol. Menaquinone + H+ + NADH <=> Menaquinol + NAD+ (R02964, EC 1.6.5.2). Catalysed by NAD(P)H dehydrogenase (quinone): N008_11065.
- 2-Polyprenyl-6-methoxy-1,4-benzoquinone <=> 2-Polyprenyl-3-methyl-6-methoxy-1,4-benzoquinone. 2-Polyprenyl-6-methoxy-1,4-benzoquinone + S-Adenosyl-L-methionine <=> 2-Polyprenyl-3-methyl-6-methoxy-1,4-benzoquinone + S-Adenosyl-L-homocysteine (R08774). Catalysed by demethylmenaquinone methyltransferase / 2-methoxy-6-polyprenyl-1,4-benzoquinol methylase: N008_19255.
- meso-2,6-Diaminoheptanedioate <=> UDP-N-acetylmuramoyl-L-alanyl-gamma-D-glutamyl-meso-2,6-diaminopimelate. ATP + UDP-N-acetylmuramoyl-L-alanyl-D-glutamate + meso-2,6-Diaminoheptanedioate <=> ADP + Orthophosphate + UDP-N-acetylmuramoyl-L-alanyl-gamma-D-glutamyl-meso-2,6-diaminopimelate (R02788, EC 6.3.2.13). Catalysed by UDP-N-acetylmuramoyl-L-alanyl-D-glutamate--2,6-diaminopimelate ligase: N008_02135.
- UDP-N-acetylmuramoyl-L-alanyl-gamma-D-glutamyl-meso-2,6-diaminopimelate <=> UDP-N-acetylmuramoyl-L-alanyl-D-glutamyl-6-carboxy-L-lysyl-D-alanyl-D-alanine. ATP + UDP-N-acetylmuramoyl-L-alanyl-gamma-D-glutamyl-meso-2,6-diaminopimelate + D-Alanyl-D-alanine <=> ADP + Orthophosphate + UDP-N-acetylmuramoyl-L-alanyl-D-glutamyl-6-carboxy-L-lysyl-D-alanyl-D-alanine (R04617, EC 6.3.2.10). Catalysed by Alr-MurF fusion protein: N008_06305; UDP-N-acetylmuramoyl-tripeptide--D-alanyl-D-alanine ligase: N008_10455.
- UDP-N-acetylmuramoyl-L-alanyl-D-glutamyl-6-carboxy-L-lysyl-D-alanyl-D-alanine <=> Undecaprenyl-diphospho-N-acetylmuramoyl-L-alanyl-D-glutamyl-meso-2,6-diaminopimeloyl-D-alanyl-D-alanine. UDP-N-acetylmuramoyl-L-alanyl-D-glutamyl-6-carboxy-L-lysyl-D-alanyl-D-alanine + di-trans,poly-cis-Undecaprenyl phosphate <=> UMP + Undecaprenyl-diphospho-N-acetylmuramoyl-L-alanyl-D-glutamyl-meso-2,6-diaminopimeloyl-D-alanyl-D-alanine (R05630, EC 2.7.8.13). Catalysed by phospho-N-acetylmuramoyl-pentapeptide-transferase: N008_02130.
- Undecaprenyl-diphospho-N-acetylmuramoyl-L-alanyl-D-glutamyl-meso-2,6-diaminopimeloyl-D-alanyl-D-alanine <=> Undecaprenyl-diphospho-N-acetylmuramoyl-(N-acetylglucosamine)-L-alanyl-D-glutamyl-meso-2,6-diaminopimeloyl-D-alanyl-D-alanine. Undecaprenyl-diphospho-N-acetylmuramoyl-L-alanyl-D-glutamyl-meso-2,6-diaminopimeloyl-D-alanyl-D-alanine + UDP-N-acetyl-alpha-D-glucosamine <=> Undecaprenyl-diphospho-N-acetylmuramoyl-(N-acetylglucosamine)-L-alanyl-D-glutamyl-meso-2,6-diaminopimeloyl-D-alanyl-D-alanine + UDP (R05032, EC 2.4.1.227). Catalysed by UDP-N-acetylglucosamine--N-acetylmuramyl-(pentapeptide) pyrophosphoryl-undecaprenol N-acetylglucosamine transferase: N008_02115.
- Sucrose <=> D-Glucose + D-Fructose. Sucrose + H2O <=> D-Fructose + D-Glucose (R00801, EC 3.2.1.20). Catalysed by alpha-glucosidase: N008_13895.
- alpha,alpha-Trehalose <=> D-Glucose. alpha,alpha-Trehalose + H2O <=> 2 D-Glucose (R00010, EC 3.2.1.28). Catalysed by alpha,alpha-trehalase: N008_19015.
- UDP-glucose <=> alpha,alpha'-Trehalose 6-phosphate. UDP-glucose + alpha-D-Glucose 6-phosphate <=> UDP + alpha,alpha'-Trehalose 6-phosphate (R02737, EC 2.4.1.15). Catalysed by trehalose 6-phosphate synthase/phosphatase: N008_16080.
- alpha,alpha'-Trehalose 6-phosphate <=> alpha,alpha-Trehalose. alpha,alpha'-Trehalose 6-phosphate + H2O <=> alpha,alpha-Trehalose + Orthophosphate (R02778, EC 3.1.3.12). Catalysed by trehalose 6-phosphate synthase/phosphatase: N008_16080.
- Cellobiose <=> D-Glucose. Cellobiose + H2O <=> 2 D-Glucose (R00306, EC 3.2.1.21). Catalysed by beta-glucosidase: N008_09585, N008_15020; beta-glucosidase: N008_16565.
- Cellulose <=> Cellodextrin. Cellulose + H2O <=> Cellulose + Cellodextrin (R11307, EC 3.2.1.4). Catalysed by endoglucanase: N008_15060.
- Cellodextrin <=> Cellobiose. Cellodextrin + (n-2) H2O <=> (n-2) D-Glucose + Cellobiose (R02887, EC 3.2.1.21). Catalysed by beta-glucosidase: N008_09585, N008_15020; beta-glucosidase: N008_16565.
- Cellodextrin <=> Cellobiose (R11308, EC 3.2.1.4). Catalysed by endoglucanase: N008_15060.
- beta-D-Glucoside <=> D-Glucose. beta-D-Glucoside + H2O <=> D-Glucose + ROH (R03527, EC 3.2.1.21). Catalysed by beta-glucosidase: N008_09585, N008_15020; beta-glucosidase: N008_16565.
- D-Glucuronolactone <=> D-Glucarate. D-Glucuronolactone + NAD+ + 2 H2O <=> D-Glucarate + NADH + H+ (R02957, EC 1.2.1.3). Catalysed by aldehyde dehydrogenase (NAD+): N008_10150.
- Indole-3-acetaldehyde <=> Indole-3-acetate. Indole-3-acetaldehyde + NAD+ + H2O <=> Indole-3-acetate + NADH + H+ (R02678, EC 1.2.1.3). Catalysed by aldehyde dehydrogenase (NAD+): N008_10150.
- (Indol-3-yl)acetamide <=> Indole-3-acetate. (Indol-3-yl)acetamide + H2O <=> Indole-3-acetate + Ammonia (R03096, EC 3.5.1.4). Catalysed by amidase: N008_14740.
- Phenylacetyl-CoA <=> Phenylacetic acid. Phenylacetyl-CoA + H2O <=> Phenylacetic acid + CoA (R09840, EC 3.1.2.-). Catalysed by acyl-CoA thioesterase: N008_07850.
- L-Formylkynurenine <=> Formylanthranilate. L-Formylkynurenine + H2O <=> Formylanthranilate + L-Alanine (R03936, EC 3.7.1.3). Catalysed by kynureninase: N008_07385.
- Formylanthranilate <=> Anthranilate. Formylanthranilate + H2O <=> Formate + Anthranilate (R00988, EC 3.5.1.9). Catalysed by arylformamidase: N008_15470.
- Anthranilate <=> L-Kynurenine. L-Kynurenine + H2O <=> Anthranilate + L-Alanine (R00987, EC 3.7.1.3). Catalysed by kynureninase: N008_07385.
- 3-Hydroxyanthranilate <=> Cinnavalininate. 2 3-Hydroxyanthranilate + 4 Oxygen <=> Cinnavalininate + 2 Superoxide + 2 Hydrogen peroxide + 2 H+ (R02670, EC 1.11.1.21, 1.11.1.6). Catalysed by catalase: N008_17155; catalase-peroxidase: N008_14775.
- Nicotinate D-ribonucleotide <=> Nicotinate. Nicotinate D-ribonucleotide + Diphosphate + ADP + Orthophosphate <=> Nicotinate + 5-Phospho-alpha-D-ribose 1-diphosphate + ATP + H2O + H+ (R01724, EC 6.3.4.21). Catalysed by nicotinate phosphoribosyltransferase: N008_10345.
- Nicotinate <=> Nicotinamide. Nicotinamide + H2O <=> Nicotinate + Ammonia (R01268, EC 3.5.1.19). Catalysed by nicotinamidase/pyrazinamidase: N008_01170.
- Nicotinate D-ribonucleotide <=> Nicotinate D-ribonucleoside. Nicotinate D-ribonucleotide + H2O <=> Nicotinate D-ribonucleoside + Orthophosphate (R03346, EC 3.1.3.5). Catalysed by 5'-nucleotidase: N008_03775, N008_13050; 5'/3'-nucleotidase: N008_18980.
- Nicotinate D-ribonucleoside <=> Nicotinate. Nicotinate D-ribonucleoside + Orthophosphate <=> Nicotinate + alpha-D-Ribose 1-phosphate + H+ (R02295, EC 2.4.2.1). Catalysed by purine-nucleoside phosphorylase: N008_02755.
- NAD+ <=> NADP+. ATP + NAD+ <=> ADP + NADP+ (R00104, EC 2.7.1.23). Catalysed by NAD+ kinase: N008_06190.
- dGDP <=> dGMP. ATP + dGMP <=> ADP + dGDP (R02090, EC 2.7.4.8). Catalysed by guanylate kinase: N008_11230.
- dCDP <=> dCMP. ATP + dCMP <=> ADP + dCDP (R01665, EC 2.7.4.25). Catalysed by CMP/dCMP kinase: N008_04760.
- 4-Methyl-2-oxopentanoate <=> L-Leucine. L-Leucine + H2O + NAD+ <=> 4-Methyl-2-oxopentanoate + Ammonia + NADH + H+ (R01088, EC 1.4.1.9). Catalysed by leucine dehydrogenase: N008_07735.
- Links Enzyme N6-(lipoyl)lysine + 4-Methyl-2-oxopentanoate and [Dihydrolipoyllysine-residue (2-methylpropanoyl)transferase] S-(3-methylbutanoyl)dihydrolipoyllysine. 4-Methyl-2-oxopentanoate + Enzyme N6-(lipoyl)lysine <=> [Dihydrolipoyllysine-residue (2-methylpropanoyl)transferase] S-(3-methylbutanoyl)dihydrolipoyllysine + CO2 (R01702, EC 1.2.4.4). Catalysed by 2-oxoisovalerate dehydrogenase E1 component: N008_09890, N008_17510.
- L-Alanine <=> Pyruvate. L-Alanine + NAD+ + H2O <=> Pyruvate + Ammonia + NADH + H+ (R00396, EC 1.4.1.1). Catalysed by alanine dehydrogenase: N008_00910, N008_19190.
- L-Alanine <=> D-Alanine (R00401, EC 5.1.1.1). Catalysed by Alr-MurF fusion protein: N008_06305.
- 4-Guanidinobutanamide <=> 4-Guanidinobutanoate. 4-Guanidinobutanamide + H2O <=> 4-Guanidinobutanoate + Ammonia (R03180, EC 3.5.1.4). Catalysed by amidase: N008_14740.
- Indole <=> L-Tryptophan. L-Serine + Indole <=> L-Tryptophan + H2O (R00674, EC 4.2.1.20). Catalysed by tryptophan synthase alpha chain: N008_00595; tryptophan synthase beta chain: N008_00600.
- Pyridoxal phosphate <=> Pyridoxamine phosphate. Pyridoxamine phosphate + H2O + Oxygen <=> Pyridoxal phosphate + Ammonia + Hydrogen peroxide (R00277, EC 1.4.3.5). Catalysed by pyridoxamine 5'-phosphate oxidase: N008_17670.
- D-Glucono-1,5-lactone <=> beta-D-Glucose. beta-D-Glucose + NAD+ <=> D-Glucono-1,5-lactone + NADH + H+ (R01520, EC 1.1.1.47). Catalysed by glucose 1-dehydrogenase: N008_15460.
- D-Glucono-1,5-lactone <=> beta-D-Glucose. beta-D-Glucose + NADP+ <=> D-Glucono-1,5-lactone + NADPH + H+ (R01521, EC 1.1.1.47). Catalysed by glucose 1-dehydrogenase: N008_15460.
- O-Phospho-L-serine <=> L-Cysteine. O-Phospho-L-serine + Hydrogen sulfide <=> L-Cysteine + Orthophosphate (R07274, EC 2.5.1.47). Catalysed by cysteine synthase: N008_04040.
- Tryptamine <=> Indole-3-acetaldehyde. Tryptamine + H2O + Oxygen <=> Indole-3-acetaldehyde + Ammonia + Hydrogen peroxide (R02173, EC 1.4.3.4). Catalysed by monoamine oxidase: N008_15550, N008_20615.
- Thymidine <=> dTMP. ATP + Thymidine <=> ADP + dTMP (R01567, EC 2.7.1.21). Catalysed by thymidine kinase: N008_05435.
- dTTP <=> dTMP. dTTP + H2O <=> dTMP + Diphosphate (R11323, EC 3.6.1.-). Catalysed by nucleoside triphosphate pyrophosphatase: N008_17660.
- Thymidine <=> dTMP. dTMP + H2O <=> Thymidine + Orthophosphate (R01569, EC 3.1.3.5). Catalysed by 5'-nucleotidase: N008_03775, N008_13050; 5'/3'-nucleotidase: N008_18980.
- 7,8-Diaminononanoate <=> 8-Amino-7-(carboxyamino)nonanoate. 7,8-Diaminononanoate + CO2 <=> 8-Amino-7-(carboxyamino)nonanoate (R12933, EC 6.3.3.3). Catalysed by dethiobiotin synthetase: N008_01370.
- 3-Hydroxypimeloyl-CoA <=> 3-Oxopimeloyl-CoA. 3-Hydroxypimeloyl-CoA + NAD+ <=> 3-Oxopimeloyl-CoA + NADH + H+ (R05305, EC 1.1.1.35). Catalysed by 3-hydroxyacyl-CoA dehydrogenase: N008_06015.
- 3-Oxopimeloyl-CoA <=> Glutaryl-CoA. 3-Oxopimeloyl-CoA + CoA <=> Glutaryl-CoA + Acetyl-CoA (R05586, EC 2.3.1.16). Catalysed by acetyl-CoA acyltransferase: N008_06010.
- Biotin <=> Biotinyl-5'-AMP. ATP + Biotin <=> Diphosphate + Biotinyl-5'-AMP (R01074, EC 6.3.4.15). Catalysed by BirA family transcriptional regulator, biotin operon repressor / biotin---[acetyl-CoA-carboxylase] ligase: N008_12280.
- Biotinyl-5'-AMP <=> Holo-[carboxylase]. Biotinyl-5'-AMP + Apo-[carboxylase] <=> AMP + Holo-[carboxylase] (R05145, EC 6.3.4.15). Catalysed by BirA family transcriptional regulator, biotin operon repressor / biotin---[acetyl-CoA-carboxylase] ligase: N008_12280.
- HCO3- <=> CO2. HCO3- + H+ <=> CO2 + H2O (R10092, EC 4.2.1.1). Catalysed by carbonic anhydrase: N008_01460, N008_01960, N008_14025.
- Starch <=> alpha-D-Glucose. Starch + H2O <=> D-Glucose + Starch (R01790, EC 3.2.1.3). Catalysed by glucan 1,4-alpha-glucosidase: N008_16135, N008_16650.
- Starch <=> Dextrin. Starch <=> Dextrin + Maltose (R02112, EC 3.2.1.1). Catalysed by alpha-amylase: N008_11575, N008_16645, N008_19665.
- Maltodextrin <=> Maltose. Maltodextrin + H2O <=> Maltose (R11262, EC 3.2.1.1). Catalysed by alpha-amylase: N008_11575, N008_16645, N008_19665.
- Maltose <=> D-Glucose. Maltose + H2O <=> 2 D-Glucose (R00028, EC 3.2.1.20). Catalysed by alpha-glucosidase: N008_13895.
- Maltose <=> D-Glucose. Amylose + n D-Glucose <=> n Maltose (R05196, EC 2.4.1.25). Catalysed by 4-alpha-glucanotransferase: N008_09265.
- Tetrahydrobiopterin <=> 4a-Hydroxytetrahydrobiopterin. L-Phenylalanine + Tetrahydrobiopterin + Oxygen <=> L-Tyrosine + 4a-Hydroxytetrahydrobiopterin (R07211, EC 1.14.16.1). Catalysed by phenylalanine-4-hydroxylase: N008_00565, N008_00570.
- 4a-Hydroxytetrahydrobiopterin <=> Dihydrobiopterin. 4a-Hydroxytetrahydrobiopterin <=> Dihydrobiopterin + H2O (R04734, EC 4.2.1.96). Catalysed by 4a-hydroxytetrahydrobiopterin dehydratase: N008_08550.
- Tetrahydrobiopterin <=> 7,8-Dihydrobiopterin. Tetrahydrobiopterin + NADP+ <=> 7,8-Dihydrobiopterin + NADPH + H+ (R11765, EC 1.5.1.3). Catalysed by dihydrofolate reductase: N008_15255.
- Naringenin <=> Naringenin 7-O-beta-D-glucoside. Naringenin 7-O-beta-D-glucoside + H2O <=> Naringenin + beta-D-Glucose (R13081, EC 3.2.1.21). Catalysed by beta-glucosidase: N008_09585, N008_15020; beta-glucosidase: N008_16565.
- Tyramine <=> 4-Hydroxyphenylacetaldehyde. Tyramine + H2O + Oxygen <=> 4-Hydroxyphenylacetaldehyde + Ammonia + Hydrogen peroxide (R02382, EC 1.4.3.4). Catalysed by monoamine oxidase: N008_15550, N008_20615.
- (S)-4-Hydroxymandelonitrile <=> Dhurrin. Dhurrin + H2O <=> (S)-4-Hydroxymandelonitrile + beta-D-Glucose (R10035, EC 3.2.1.21). Catalysed by beta-glucosidase: N008_09585, N008_15020; beta-glucosidase: N008_16565.
- 3-Dehydrosphinganine <=> Oxidized ceramide. 3-Dehydrosphinganine + Acyl-CoA <=> Oxidized ceramide + CoA (R13552, EC 2.3.1.-). Catalysed by bacterial ceramide synthase: N008_07695.
- N-Acylsphingosine <=> Glucosylceramide. Glucosylceramide + H2O <=> D-Glucose + N-Acylsphingosine (R01498, EC 3.2.1.45). Catalysed by glucosylceramidase: N008_01825, N008_01835, N008_01840.
- Formaldehyde <=> Formate. Formaldehyde + NAD+ + H2O <=> Formate + NADH + H+ (R00604, EC 1.2.1.46). Catalysed by glutathione-independent formaldehyde dehydrogenase: N008_18660.
- Molybdoenzyme molybdenum cofactor <=> Guanylyl molybdenum cofactor. Molybdoenzyme molybdenum cofactor + GTP <=> Guanylyl molybdenum cofactor + Diphosphate (R11581, EC 2.7.7.77). Catalysed by molybdenum cofactor guanylyltransferase: N008_09175.
- Molybdoenzyme molybdenum cofactor <=> Cytidylyl molybdenum cofactor. Molybdoenzyme molybdenum cofactor + CTP <=> Cytidylyl molybdenum cofactor + Diphosphate (R11582, EC 2.7.7.76). Catalysed by molybdenum cofactor cytidylyltransferase: N008_00960.
- Dopamine <=> 3,4-Dihydroxyphenylacetaldehyde. Dopamine + H2O + Oxygen <=> 3,4-Dihydroxyphenylacetaldehyde + Ammonia + Hydrogen peroxide (R04300, EC 1.4.3.4). Catalysed by monoamine oxidase: N008_15550, N008_20615.
- 3-Methoxytyramine <=> 3-Methoxy-4-hydroxyphenylacetaldehyde. 3-Methoxytyramine + H2O + Oxygen <=> 3-Methoxy-4-hydroxyphenylacetaldehyde + Hydrogen peroxide + Ammonia (R04890, EC 1.4.3.4). Catalysed by monoamine oxidase: N008_15550, N008_20615.
- Propanoate <=> Propanoyl-CoA. ATP + Propanoate + CoA <=> AMP + Diphosphate + Propanoyl-CoA (R00925, EC 6.2.1.1). Catalysed by acetyl-CoA synthetase: N008_19120.
- Propanoate <=> Propanoyl phosphate. ATP + Propanoate <=> ADP + Propanoyl phosphate (R01353, EC 2.7.2.1). Catalysed by acetate kinase: N008_02925.
- D-Tagatose 6-phosphate <=> D-Tagatose 1,6-bisphosphate. D-Tagatose 6-phosphate + ATP <=> D-Tagatose 1,6-bisphosphate + ADP (R03236, EC 2.7.1.11). Catalysed by 6-phosphofructokinase 1: N008_15755.
- D-Tagatose 6-phosphate <=> D-Tagatose 1,6-bisphosphate. CTP + D-Tagatose 6-phosphate <=> CDP + D-Tagatose 1,6-bisphosphate (R03237, EC 2.7.1.11). Catalysed by 6-phosphofructokinase 1: N008_15755.
- D-Tagatose 6-phosphate <=> D-Tagatose 1,6-bisphosphate. UTP + D-Tagatose 6-phosphate <=> UDP + D-Tagatose 1,6-bisphosphate (R03238, EC 2.7.1.11). Catalysed by 6-phosphofructokinase 1: N008_15755.
- D-Tagatose 6-phosphate <=> D-Tagatose 1,6-bisphosphate. ITP + D-Tagatose 6-phosphate <=> IDP + D-Tagatose 1,6-bisphosphate (R03239, EC 2.7.1.11). Catalysed by 6-phosphofructokinase 1: N008_15755.
- myo-Inositol 4-phosphate <=> myo-Inositol. myo-Inositol 4-phosphate + H2O <=> myo-Inositol + Orthophosphate (R01186, EC 3.1.3.25). Catalysed by myo-inositol-1(or 4)-monophosphatase: N008_01605, N008_08565.
- 4-Aminobutyraldehyde <=> 4-Aminobutanoate. 4-Aminobutyraldehyde + NADP+ + H2O <=> 4-Aminobutanoate + NADPH + H+ (R01986, EC 1.2.1.3). Catalysed by aldehyde dehydrogenase (NAD+): N008_10150.
- 4-Aminobutyraldehyde <=> 4-Aminobutanoate. 4-Aminobutyraldehyde + NAD+ + H2O <=> 4-Aminobutanoate + NADH + H+ (R02549, EC 1.2.1.3). Catalysed by aldehyde dehydrogenase (NAD+): N008_10150.
- Putrescine <=> N-Acetylputrescine. Acetyl-CoA + Putrescine <=> CoA + N-Acetylputrescine (R01154, EC 2.3.1.57). Catalysed by diamine N-acetyltransferase: N008_11605.
